Fatty acid oxidation in Homo sapiens (part 1 of 3)
Subsystem of MDMAMB_231 (SysBioChalmers/EnzymeConstrained_humanModels), a genome-scale metabolic model of Homo sapiens. It holds 371 reactions and 57 genes.

reaction | equation | compartment | EC | gene rule | PMID
ADRNCRNt: Transport into the Mitochondria (Carnitine) | ocosatetraenoylcarnitine [cytosol] <-> ocosatetraenoylcarnitine [mitochondria] | several | - | SLC25A20 | -
ALDD21: Aldehyde Dehydrogenase (Pristanal, NAD) | H2O + NAD+ + 2(S)-pristanal -> 2 H+ + NADH + pristanic acid | cytosol | - | ALDH3A2 | 11591435, 8528251
FACOAL191: Fatty-Acid- Coenzyme A Ligase | ATP + CoA + pristanic acid -> AMP + PPi + Pristanoyl Coenzyme A | cytosol | 6.2.1.3 | SLC27A2 | 11591435
ARACHCRNt: Transport into the Mitochondria (Carnitine) | eicosanoylcarnitine [cytosol] <-> eicosanoylcarnitine [mitochondria] | several | - | SLC25A20 | -
C160CRNt: C160 Transport into the Mitochondria | L-palmitoylcarnitine [cytosol] <-> L-palmitoylcarnitine [mitochondria] | several | - | SLC25A20 | 14598172
C161CRNt: C161 Transport into the Mitochondria | palmitoleoyl-carnitine [cytosol] <-> palmitoleoyl-carnitine [mitochondria] | several | 2.3.1.21 | SLC25A20 | -
C180CRNt: C180 Transport into the Mitochondria | stearoylcarnitine [cytosol] <-> stearoylcarnitine [mitochondria] | several | - | SLC25A20 | 14598172
C181CPT1: Transport of Octadecenoyl Coenzyme A into Mitochondrial Matrix | L-carnitine + oleoyl-CoA <-> CoA + octadecenoylcarnitine(5) | cytosol | 2.3.1.21 | CPT1A or CPT1C or CPT1B | 1988962
C181CRNt: C181 Transport into the Mitochondria | octadecenoylcarnitine(5) [cytosol] <-> octadecenoylcarnitine(5) [mitochondria] | several | 2.3.1.21 | SLC25A20 | 14598172
C181CPT2: Transport of Octadecenoyl Coenzyme A into Mitochondrial Matrix | CoA + octadecenoylcarnitine(5) <-> L-carnitine + oleoyl-CoA | mitochondria | 2.3.1.21 | CPT2 | 1528846, 1988962
C161CPT22: C161 Transport into the Mitochondria | CoA + hexadecenoylcarnitine(9) <-> (2E)-hexadecenoyl-CoA + L-carnitine | mitochondria | 2.3.1.21 | CPT2 | -
FAOXC161802m: Beta Oxidation Fatty Acid | (2E)-hexadecenoyl-CoA + 4 CoA + 3 FAD + 4 H2O + 4 NAD+ -> 4 acetyl-CoA + 3 FADH2 + 4 H+ + 4 NADH + octanoyl-CoA | mitochondria | 4.2.1.74 | ACADM or ACADS | -
RE3006M: Acetyl Coenzyme A C-Acyltransferase | CoA + 3-Oxo-Cis-8-Tetradecenoyl Coenzyme A <-> acetyl-CoA + Cis-6-Dodecenoyl Coenzyme A | mitochondria | 2.3.1.16 | HADHA or HADHB or ACAA2 | 10407780, 7775433
RE3624M: Acyl Coenzyme A Oxidase | O2 + Cis-6-Dodecenoyl Coenzyme A -> H2O2 + trans,cis-lauro-2,6-dienoyl-CoA | mitochondria | 1.3.3.6 | ACOX1 | 11356164, 7775433
FAOXC80: Beta Oxidation of Med/Long Chain Fatty Acid | 3 CoA + 3 FAD + 3 H2O + 3 NAD+ + octanoyl-CoA -> 4 acetyl-CoA + 3 FADH2 + 3 H+ + 3 NADH | mitochondria | 1.3.99.3 | ACADM or ACADS | 2565344, 3035565
r0633: Trans-Oct-2-Enoyl Coenzyme A Reductase | NADP+ + octanoyl-CoA <-> (2E)-octenoyl-CoA + H+ + NADPH | mitochondria | 1.3.1.38 | PECR or MECR | 12654921
r1448: Acyl-CoA Oxidase | octanoyl-CoA + ubiquinone -> (2E)-octenoyl-CoA + ubiquinol | mitochondria | 1.3.3.6 | ACOX3 or ACOX1 | 17603022, 1774065, 3597357, 6240978, 7876265
FAOXC8C6m: Fatty Acid Beta Oxidation (C8->C6), Mitochondrial | CoA + FAD + H2O + NAD+ + octanoyl-CoA -> acetyl-CoA + FADH2 + H+ + hexanoyl-CoA + NADH | mitochondria | - | ACADM and ECHS1 and HADH and ACAA2 | 20195903, 20490924
r0791: Trans-Hex-2-Enoyl Coenzyme A Reductase | (2E)-hexenoyl-CoA + H+ + NADPH <-> hexanoyl-CoA + NADP+ | mitochondria | 1.3.1.38 | PECR or MECR | 12654921
r1450: Acyl-CoA Oxidase | hexanoyl-CoA + ubiquinone -> (2E)-hexenoyl-CoA + ubiquinol | mitochondria | 1.3.3.6 | ACOX3 or ACOX1 | 17603022, 1774065, 3597357, 6240978, 7876265
FAOXC61C4m: Fatty Acid Beta Oxidation (C6:1->C4:0), Mitochondrial | (2E)-hexenoyl-CoA + CoA + H2O + NAD+ -> acetyl-CoA + butyryl-CoA + H+ + NADH | mitochondria | - | ECHS1 and HADH and ACAA2 | 20195903, 20490924
FAOXC4C2m: Fatty Acid Beta Oxidation (C4->C2), Mitochondrial | butyryl-CoA + CoA + FAD + H2O + NAD+ -> 2 acetyl-CoA + FADH2 + H+ + NADH | mitochondria | - | ACADS and ECHS1 and HADH and ACAA2 | 20195903, 20490924
FAOXC6C4m: Fatty Acid Beta Oxidation (C6->C4), Mitochondrial | CoA + FAD + H2O + hexanoyl-CoA + NAD+ -> acetyl-CoA + butyryl-CoA + FADH2 + H+ + NADH | mitochondria | - | ACADM and ECHS1 and HADH and ACAA2 | 20195903, 20490924
r0309: Trans-Hexadec-2-Enoyl Coenzyme A Reductase | NADP+ + palmitoyl-CoA <-> (2E)-hexadecenoyl-CoA + H+ + NADPH | mitochondria | 1.3.1.38 | PECR or MECR | 12654921
ELAIDCPT2: Carnitine Transferase | (9E)-octadecenoylcarnitine + CoA <-> (2E)-octadecenoyl-CoA + L-carnitine | mitochondria | 2.6.1.1 | CPT2 | -
FAOXC1811601m: Beta Oxidation Fatty Acid | (2E)-octadecenoyl-CoA + 5 CoA + 4 FAD + 5 H2O + 5 NAD+ -> 5 acetyl-CoA + 4 FADH2 + 5 H+ + 5 NADH + octanoyl-CoA | mitochondria | 4.2.1.74 | ACADM or ACADS | -
LNLNCACPT2: Carnitine Transferase | CoA + Alpha-Linolenyl Carnitine <-> L-carnitine + linolenoyl-CoA | mitochondria | - | CPT2 | -
TETPENT3CPT2: Carnitine Transferase | CoA + (9Z,12Z,15Z,18Z,21Z)-tetracosapentaenoylcarnitine <-> L-carnitine + (9Z,12Z,15Z,18Z,21Z)-tetracosapentaenoyl-CoA | mitochondria | - | CPT2 | -
TETPENT6CPT2: Carnitine Transferase | CoA + (6Z,9Z,12Z,15Z,18Z)-tetracosapentaenoylcarnitine <-> L-carnitine + (6Z,9Z,12Z,15Z,18Z)-tetracosapentaenoyl-CoA | mitochondria | - | CPT2 | -
TETTET6CPT2: Carnitine Transferase | CoA + (9Z,12Z,15Z,18Z)-tetracosatetraenoylcarnitine <-> L-carnitine + (9Z,12Z,15Z,18Z)-tetracosatetraenoyl-CoA | mitochondria | 3.6.1.15 | CPT2 | -
OCD11CRNCPT2: Transport of 11-Octadecenoyl Carnitine into the Mitochondrial Matrix | CoA + 11-Octadecenoyl Carnitine <-> L-carnitine + 11-Octadecenoyl Coenzyme A | mitochondria | - | CPT2 | -
FAOXC1811602m: Beta Oxidation Fatty Acid | 5 CoA + 4 FAD + 5 H2O + 5 NAD+ + 11-Octadecenoyl Coenzyme A -> 5 acetyl-CoA + 4 FADH2 + 5 H+ + 5 NADH + octanoyl-CoA | mitochondria | 4.2.1.74 | ACADM or ACADS | -
FAOXC181C161m: Fatty Acid Beta Oxidation (C18:1->C16:1), Mitochondrial | CoA + FAD + H2O + NAD+ + 11-Octadecenoyl Coenzyme A -> acetyl-CoA + FADH2 + H+ + NADH + palmitoleoyl-CoA | mitochondria | - | ACADVL and HADHA and HADHB | 20195903, 20490924
FAOXC16180m: Beta Oxidation Fatty Acid | 4 CoA + 3 FAD + 4 H2O + 4 NAD+ + palmitoleoyl-CoA -> 4 acetyl-CoA + 3 FADH2 + 4 H+ + 4 NADH + octanoyl-CoA | mitochondria | 4.2.1.74 | ACADM or ACADS | -
FAOXC161C141m: Fatty Acid Beta Oxidation (C16:1->C14:1), Mitochondrial | CoA + FAD + H2O + NAD+ + palmitoleoyl-CoA -> acetyl-CoA + FADH2 + H+ + NADH + 7-Tetradecenoyl Coenzyme A | mitochondria | - | ACADVL and HADHA and HADHB | 20195903, 20490924
FAOXC141C121m: Fatty Acid Beta Oxidation (C14:1->C12:1), Mitochondrial | CoA + FAD + H2O + NAD+ + 7-Tetradecenoyl Coenzyme A -> acetyl-CoA + FADH2 + H+ + NADH + 5-Dodecenoyl Coenzyme A | mitochondria | - | ACADVL and HADHA and HADHB | 20195903, 20490924
FAOXC121C101m: Fatty Acid Beta Oxidation (C12:1->C10:1), Mitochondrial | CoA + FAD + H2O + NAD+ + 5-Dodecenoyl Coenzyme A -> acetyl-CoA + FADH2 + H+ + NADH + trans-3-decenoyl-CoA | mitochondria | - | ACADM and ECHS1 and HADH and ACAA2 | 20195903, 20490924
FAOXC141C141OHm: Fatty Acid Beta Oxidation (C14:1->C14:1Oh), Mitochondrial | FAD + H2O + 7-Tetradecenoyl Coenzyme A -> FADH2 + 3-Hydroxy Tetradecenoyl-7 Coenzyme A | mitochondria | - | ACADVL and HADHA | 21281499
C141ACBP: Transport of 3-Hydroxytetradecenoyl Coenzyme A from Mitochondria into Cytosol | 3-Hydroxy Tetradecenoyl-7 Coenzyme A [mitochondria] <-> 3-Hydroxy Tetradecenoyl-7 Coenzyme A [cytosol] | several | - | DBI | 20511713, 11859412, 16908521, 8001684
C141OHc: Production of 3-Hydroxytetradecenoyl Carnitine | L-carnitine + 3-Hydroxy Tetradecenoyl-7 Coenzyme A <-> CoA + 3-Hydroxy Tetradecenoyl-7-Carnitine | cytosol | - | CPT1A or CPT1C or CPT1B | 21281499
FAOXC161C161OHm: Production of 3-Hydroxyhexadecenoylcoa | FAD + H2O + palmitoleoyl-CoA -> FADH2 + 3-Hydroxyhexadecenoyl Coenzyme A | mitochondria | - | ACADVL and HADHA | 9510849
HDECEACBP: Transport of 3-Hydroxyhexadecenoylcoa from Mitochondria into the Cytosol | 3-Hydroxyhexadecenoyl Coenzyme A [mitochondria] <-> 3-Hydroxyhexadecenoyl Coenzyme A [cytosol] | several | - | DBI | 20511713, 11859412, 16908521, 8001684
C161OHc: Production of 3-Hydroxyhexadecenoylcarnitine | L-carnitine + 3-Hydroxyhexadecenoyl Coenzyme A <-> CoA + 3-Hydroxyhexadecenoylcarnitine | cytosol | - | CPT1A or CPT1C or CPT1B | -
FAOXC183803m: Beta Oxidation of Fatty Acid | 5 CoA + 2 FAD + 5 H2O + linolenoyl-CoA + 5 NAD+ -> 5 acetyl-CoA + 2 FADH2 + 5 H+ + 5 NADH + octanoyl-CoA | mitochondria | 4.2.1.74 | ACADM or ACADS | -
FAOXC183C163m: Fatty Acid Beta Oxidation (C18:3->C16:3), Mitochondrial | CoA + FAD + H2O + linolenoyl-CoA + NAD+ -> acetyl-CoA + FADH2 + H+ + NADH + 7,10,13-Hexadecatrienoyl Coenzyme A | mitochondria | - | ACADVL and HADHA and HADHB | 20195903, 20490924
FAOXC163C143m: Fatty Acid Beta Oxidation (C16:3->C14:3), Mitochondrial | CoA + FAD + H2O + NAD+ + 7,10,13-Hexadecatrienoyl Coenzyme A -> acetyl-CoA + FADH2 + H+ + NADH + 5,8,11-Tetradecatrienoyl Coenzyme A | mitochondria | - | ACADVL and HADHA and HADHB | 20195903, 20490924
FAOXC143C123m: Fatty Acid Beta Oxidation (C14:3->C12:3), Mitochondrial | CoA + FAD + H2O + NAD+ + 5,8,11-Tetradecatrienoyl Coenzyme A -> acetyl-CoA + FADH2 + H+ + NADH + 3,6,9-Dodecatrienoyl Coenzyme A | mitochondria | - | ACADVL and HADHA and HADHB | 20195903, 20490924
FAOXC123m: Isomerization (C12:3), Mitochondrial | 3,6,9-Dodecatrienoyl Coenzyme A -> 2,6,9-Dodecatrienoyl Coenzyme A | mitochondria | - | ECI1 | -
FAOXC123C102m: Fatty Acid Beta Oxidation (C12:3->C10:2), Mitochondrial | CoA + H2O + NAD+ + 2,6,9-Dodecatrienoyl Coenzyme A -> acetyl-CoA + H+ + NADH + 4,7-Decadienoyl Coenzyme A | mitochondria | - | ECHS1 and HADH and ACAA2 | 20195903, 20490924
FAOXC102C103m: Fatty Acid Beta Oxidation (C10:2->C10:3), Mitochondrial | FAD + 4,7-Decadienoyl Coenzyme A -> FADH2 + 2,4,7-Decatrienoyl Coenzyme A | mitochondria | - | ACADM | 15337167
FAOXC103C102m: Fatty Acid Beta Oxidation (C10:3->C10:2), Mitochondrial | H+ + NADPH + 2,4,7-Decatrienoyl Coenzyme A -> NADP+ + 3,7-Decadienoyl Coenzyme A | mitochondria | - | DECR1 | 7818482
FAOXC102m: Isomerization (C10:2), Mitochondrial | 3,7-Decadienoyl Coenzyme A -> 2,7-Decadienoyl Coenzyme A | mitochondria | - | ECI1 | -
FAOXC102C81m: Fatty Acid Beta Oxidation (C10:2->C8:1), Mitochondrial | CoA + H2O + NAD+ + 2,7-Decadienoyl Coenzyme A -> acetyl-CoA + H+ + NADH + 5-Octenoyl Coenzyme A | mitochondria | - | ECHS1 and HADH and ACAA2 | 20195903, 20490924
FAOXC81C61m: Fatty Acid Beta Oxidation (C8:1->C6:1), Mitochondrial | CoA + FAD + H2O + NAD+ + 5-Octenoyl Coenzyme A -> acetyl-CoA + FADH2 + H+ + NADH + 3-Hexenoyl Coenzyme A | mitochondria | - | ACADM and ECHS1 and HADH and ACAA2 | 20195903, 20490924
FAOXC61m: Isomerization (C6:1), Mitochondrial | 3-Hexenoyl Coenzyme A -> (2E)-hexenoyl-CoA | mitochondria | - | ECI1 | -
HEXDTRm: Hydrolysis of 7, 10, 13-Hexadecatrienoylcoa to 7, 10, 13-Hexadecatrienoic Acid | H2O + 7,10,13-Hexadecatrienoyl Coenzyme A -> CoA + H+ + (Z,Z,Z)-7,10,13-Hexadecatrienoic Acid | mitochondria | 3.1.2.2 | ACOT7 or ACOT8 or ACOT13 or ACOT2 | 11755680
FAOXC1811603m: Beta Oxidation Fatty Acid | 5 CoA + 4 FAD + 5 H2O + 5 NAD+ + oleoyl-CoA -> 5 acetyl-CoA + 4 FADH2 + 5 H+ + 5 NADH + octanoyl-CoA | mitochondria | 4.2.1.74 | ACADM or ACADS | -
C204CRNt: Arachidonic Acid Transport into the Mitochondria | arachidonyl-carnitine [cytosol] <-> arachidonyl-carnitine [mitochondria] | several | - | SLC25A20 | 14598172
CLPNDCRNt: Transport into the Mitochondria (Carnitine) | (7Z,10Z,13Z,16Z,19Z)-docosapentaenoylcarnitine [cytosol] <-> (7Z,10Z,13Z,16Z,19Z)-docosapentaenoylcarnitine [mitochondria] | several | - | SLC25A20 | -
DCSPTN1CRNt: Transport into the Mitochondria (Carnitine) | (4Z,7Z,10Z,13Z,16Z)-docosapentaenoylcarnitine [cytosol] <-> (4Z,7Z,10Z,13Z,16Z)-docosapentaenoylcarnitine [mitochondria] | several | 3.5.4.12 | SLC25A20 | -
DLNLCGCRNt: Transport into the Mitochondria (Carnitine) | eicosatrienoylcarnitine [cytosol] <-> eicosatrienoylcarnitine [mitochondria] | several | - | SLC25A20 | -
EICOSTETCRNt: Transport of 8Z,11Z,14Z,17Z-Eicosatetraenoylcarnitine, Mitochondrial | (8Z,11Z,14Z,17Z)-eicosatetraenoylcarnitine [cytosol] <-> (8Z,11Z,14Z,17Z)-eicosatetraenoylcarnitine [mitochondria] | several | - | SLC25A20 | -
FACOAL1813: Fatty-Acid- Coenzyme A Ligase | ATP + CoA + elaidate <-> (2E)-octadecenoyl-CoA + AMP + PPi | cytosol | 6.2.1.3 | ACSL1 | 15292367
ELAIDCPT1: Carnitine O-Palmitoyltransferase | (2E)-octadecenoyl-CoA + L-carnitine <-> (9E)-octadecenoylcarnitine + CoA | cytosol | 2.3.1.21 | CPT1A or CPT1C or CPT1B | -
ELAIDCRNt: Transport of (9E)-Octadecenoylcarnitine, Mitochondrial | (9E)-octadecenoylcarnitine [cytosol] <-> (9E)-octadecenoylcarnitine [mitochondria] | several | 2.3.1.21 | SLC25A20 | -
FAOXC170m: Beta Oxidation of Long Chain Fatty Acid (Odd Chain) | 7 CoA + 7 FAD + 7 H2O + heptadecanoyl-CoA + 7 NAD+ -> 7 acetyl-CoA + 7 FADH2 + 7 H+ + 7 NADH + propanoyl-CoA | mitochondria | 1.3.99.3 | ACADM | 2565344
FAOXC182806m: Beta Oxidation of Fatty Acid | 5 CoA + 3 FAD + 5 H2O + linoleoyl-CoA + 5 NAD+ -> 5 acetyl-CoA + 3 FADH2 + 5 H+ + 5 NADH + octanoyl-CoA | mitochondria | 4.2.1.74 | ACADM or ACADS | -
FAOXC18280m: Beta Oxidation of Fatty Acid | (6Z,9Z)-octadecadienoyl-CoA + 5 CoA + 3 FAD + 5 H2O + 5 NAD+ -> 5 acetyl-CoA + 3 FADH2 + 5 H+ + 5 NADH + octanoyl-CoA | mitochondria | 4.2.1.74 | ACADM or ACADS | -
FAOXC200180m: Beta Oxidation of Long Chain Fatty Acid | CoA + eicosanoyl-CoA + FAD + H2O + NAD+ -> acetyl-CoA + FADH2 + H+ + NADH + stearoyl-CoA | mitochondria | 4.2.1.74 | ACADM or ACADS | -
FAOXC180: Beta Oxidation of Long Chain Fatty Acid | CoA + FAD + H2O + NAD+ + stearoyl-CoA -> acetyl-CoA + FADH2 + H+ + NADH + palmitoyl-CoA | mitochondria | 1.3.99.3 | ACADM or ACADS | 2565344, 3035565
FAOXC160: Beta Oxidation of Long Chain Fatty Acid | 7 CoA + 7 FAD + 7 H2O + 7 NAD+ + palmitoyl-CoA -> 8 acetyl-CoA + 7 FADH2 + 7 H+ + 7 NADH | mitochondria | 1.3.99.3 | ACADM or ACADS | 2565344, 3035565
FAOXC16080m: Beta Oxidation of Long Chain Fatty Acid | 4 CoA + 4 FAD + 4 H2O + 4 NAD+ + palmitoyl-CoA -> 4 acetyl-CoA + 4 FADH2 + 4 H+ + 4 NADH + octanoyl-CoA | mitochondria | 4.2.1.74 | ACADM or ACADS | -
r0310: Palmitoyl Coenzyme A:Oxygen 2-Oxidoreductase | palmitoyl-CoA + ubiquinone -> (2E)-hexadecenoyl-CoA + ubiquinol | mitochondria | 1.3.99.3 | ACADVL or ACOX3 or ACADM or ACOX1 | 17603022, 1774065, 3597357, 6240978, 7876265
FAOXC16C14m: Fatty Acid Beta Oxidation (C16->C14), Mitochondrial | CoA + FAD + H2O + NAD+ + palmitoyl-CoA -> acetyl-CoA + FADH2 + H+ + myristoyl-CoA + NADH | mitochondria | - | ACADVL and HADHA and HADHB | 20195903, 20490924
FAOXC140: Beta Oxidation of Long Chain Fatty Acid | 6 CoA + 6 FAD + 6 H2O + myristoyl-CoA + 6 NAD+ -> 7 acetyl-CoA + 6 FADH2 + 6 H+ + 6 NADH | mitochondria | 1.3.99.3 | ACADM or ACADS | 2565344
r0652: Trans-Tetradec-2-Enoyl Coenzyme A Reductase | myristoyl-CoA + NADP+ <-> (2E)-tetradecenoyl-CoA + H+ + NADPH | mitochondria | 1.3.1.38 | PECR or MECR | 12654921
r1449: Acyl-CoA Oxidase | myristoyl-CoA + ubiquinone -> (2E)-tetradecenoyl-CoA + ubiquinol | mitochondria | 1.3.3.6 | ACOX3 or ACOX1 | 17603022, 1774065, 3597357, 6240978, 7876265
FAOXC14C12m: Fatty Acid Beta Oxidation (C14->C12), Mitochondrial | CoA + FAD + H2O + myristoyl-CoA + NAD+ -> acetyl-CoA + FADH2 + H+ + lauroyl-CoA + NADH | mitochondria | - | ACADVL and HADHA and HADHB | 20195903, 20490924
r0638: Trans-Dodec-2-Enoyl Coenzyme A Reductase | lauroyl-CoA + NADP+ <-> (2E)-dodecenoyl-CoA + H+ + NADPH | mitochondria | 1.3.1.38 | PECR or MECR | 12654921
r1447: Acyl-CoA Oxidase | lauroyl-CoA + ubiquinone -> (2E)-dodecenoyl-CoA + ubiquinol | mitochondria | 1.3.3.6 | ACOX3 or ACOX1 | 17603022, 1774065, 3597357, 6240978, 7876265
FAOXC12C10m: Fatty Acid Beta Oxidation (C12->C10), Mitochondrial | CoA + FAD + H2O + lauroyl-CoA + NAD+ -> acetyl-CoA + decanoyl-CoA + FADH2 + H+ + NADH | mitochondria | - | ACADM and ECHS1 and HADH and ACAA2 | 20195903, 20490924
r0735: Trans-Dec-2-Enoyl Coenzyme A Reductase | decanoyl-CoA + NADP+ <-> (2E)-decenoyl-CoA + H+ + NADPH | mitochondria | 1.3.1.38 | PECR or MECR | 12654921
FAOXC101C8m: Fatty Acid Beta Oxidation (C10:1->C8), Mitochondrial | (2E)-decenoyl-CoA + CoA + H2O + NAD+ -> acetyl-CoA + H+ + NADH + octanoyl-CoA | mitochondria | - | ECHS1 and HADH and ACAA2 | 20195903, 20490924
r1451: Acyl-CoA Oxidase | decanoyl-CoA + ubiquinone -> (2E)-decenoyl-CoA + ubiquinol | mitochondria | 1.3.3.6 | ACOX3 or ACOX1 | 17603022, 1774065, 3597357, 6240978, 7876265
FAOXC10C10OHm: Fatty Acid Beta Oxidation (C10->Ohc10), Mitochondrial | decanoyl-CoA + FAD + H2O -> (S)-hydroxydecanoyl-CoA + FADH2 | mitochondria | - | ACADM and ECHS1 | 1730577, 1912723, 7318031
HDCACBP: Transport of (S)-3-Hydroxydecanoyl Coenzyme A from Mitochondria into the Cytosol | (S)-hydroxydecanoyl-CoA [mitochondria] <-> (S)-hydroxydecanoyl-CoA [cytosol] | several | - | DBI | 20511713, 11859412, 16908521, 8001684
C10OHc: Production of 3-Ohdecanoylcarnitinec | L-carnitine + (S)-hydroxydecanoyl-CoA <-> CoA + 3-Hydroxydecanoylcarnitine | cytosol | - | CPT1A or CPT1C or CPT1B | -
FAOXC10C8m: Fatty Acid Beta Oxidation (C10->C8), Mitochondrial | CoA + decanoyl-CoA + FAD + H2O + NAD+ -> acetyl-CoA + FADH2 + H+ + NADH + octanoyl-CoA | mitochondria | - | ACADM and ECHS1 and HADH and ACAA2 | 20195903, 20490924
FAOXC12C12OHm: Fatty Acid Beta Oxidation (C12->Ohc12), Mitochondrial | FAD + H2O + lauroyl-CoA -> (S)-3-hydroxydodecanoyl-CoA + FADH2 | mitochondria | - | ACADM and ECHS1 | 1730577
HDDACBP: Transport of (S)-3-Hydroxydodecanoyl Coenzyme A from Mitochondria into the Cytosol | (S)-3-hydroxydodecanoyl-CoA [mitochondria] <-> (S)-3-hydroxydodecanoyl-CoA [cytosol] | several | - | DBI | 20511713, 11859412, 16908521, 8001684
C12OHc: Production of 3-Ohdodecanoylcarnitinec | L-carnitine + (S)-3-hydroxydodecanoyl-CoA <-> CoA + 3-Hydroxydodecanoylcarnitine | cytosol | - | CPT1A or CPT1C or CPT1B | -
FAOXC14C14OHm: Fatty Acid Beta Oxidation (C14->C14Oh), Mitochondrial | FAD + H2O + myristoyl-CoA -> (S)-3-hydroxytetradecanoyl-CoA + FADH2 | mitochondria | - | ACADVL and HADHA | 11427448
HTDCACBP: Transport of (S)-3-Hydroxytetradecanoyl Coenzyme A from Mitochondria into the Cytosol | (S)-3-hydroxytetradecanoyl-CoA [mitochondria] <-> (S)-3-hydroxytetradecanoyl-CoA [cytosol] | several | - | DBI | 20511713, 11859412, 16908521, 8001684
C14OHc: Production of 3-Hydroxytetradecanoylcarnitine | L-carnitine + (S)-3-hydroxytetradecanoyl-CoA <-> CoA + 3-Hydroxy-Tetradecanoyl Carnitine | cytosol | - | CPT1A or CPT1C or CPT1B | -
FAOXC16C16OHm: Fatty Acid Beta Oxidation (C16->C16Oh), Mitochondrial | FAD + H2O + palmitoyl-CoA -> FADH2 + 3-Hydroxyhexadecanoyl Coenzyme A | mitochondria | - | ACADVL and HADHA | 9510849
HDECAACBP: Transport of 3-Hydroxyhexadecanoylcoa from Mitochondria into the Cytosol | 3-Hydroxyhexadecanoyl Coenzyme A [mitochondria] <-> 3-Hydroxyhexadecanoyl Coenzyme A [cytosol] | several | - | DBI | 20511713, 11859412, 16908521, 8001684
C16OHc: Production of 3-Hydroxyhexadecanoylcarnitinec | L-carnitine + 3-Hydroxyhexadecanoyl Coenzyme A <-> CoA + 3-Hydroxyhexadecanoylcarnitine | cytosol | - | CPT1A or CPT1C or CPT1B | -
FAOXC18C18OHm: Fatty Acid Beta Oxidation (C18->C18Oh), Mitochondrial | FAD + H2O + stearoyl-CoA -> FADH2 + (S)-3-Hydroxyoctadecanoyl Coenzyme A | mitochondria | - | ACADVL and HADHA | 11751554
HOCDACBP: Transport of (S)-3-Hydroxyoctadecanoyl Coenzyme A from Mitochondria into the Cytosol | (S)-3-Hydroxyoctadecanoyl Coenzyme A [mitochondria] <-> (S)-3-Hydroxyoctadecanoyl Coenzyme A [cytosol] | several | - | DBI | 20511713, 11859412, 16908521, 8001684
C18OHc: Production of 3-Hydroxyoctadecanoylcarnitine | L-carnitine + (S)-3-Hydroxyoctadecanoyl Coenzyme A <-> CoA + 3-Hydroxyoctadecanoyl Carnitine | cytosol | - | CPT1A or CPT1C or CPT1B | 7977144
FAOXC2031836m: Beta Oxidation of Fatty Acid | CoA + dihomo-gamma-linolenoyl-CoA + FAD + H2O + NAD+ -> acetyl-CoA + FADH2 + gamma-linolenoyl-CoA + H+ + NADH | mitochondria | 4.2.1.74 | ACADM or ACADS | -
FAOXC183806m: Beta Oxidation of Fatty Acid | 5 CoA + gamma-linolenoyl-CoA + 5 H2O + 5 NAD+ + 2 O2 -> 5 acetyl-CoA + 5 H+ + 2 H2O2 + 5 NADH + octanoyl-CoA | mitochondria | 4.2.1.74 | ACADM or ACADS | -
FAOXC183C163Gm: Fatty Acid Beta Oxidation (C18:3->C16:3), Mitochondrial | CoA + FAD + gamma-linolenoyl-CoA + H2O + NAD+ -> acetyl-CoA + FADH2 + H+ + NADH + 4,7,10-Hexadecatrienoyl Coenzyme A | mitochondria | - | ACADVL and HADHA and HADHB | 20195903, 20490924
FAOXC163C164Gm: Fatty Acid Beta Oxidation (C16:3->C16:4), Mitochondrial | FAD + 4,7,10-Hexadecatrienoyl Coenzyme A -> FADH2 + 2,4,7,10-Hexadecatetraenoyl Coenzyme A | mitochondria | - | ACADVL | -
FAOXC164GC163m: Fatty Acid Beta Oxidation (C16:4->C16:3), Mitochondrial | H+ + NADPH + 2,4,7,10-Hexadecatetraenoyl Coenzyme A -> NADP+ + 3,7,10-Hexadecatrienoyl Coenzyme A | mitochondria | - | DECR1 | 7818482
FAOXC163Gm: Isomerization (C16:3), Mitochondrial | 3,7,10-Hexadecatrienoyl Coenzyme A -> 2,7,10-Hexadecatrienoyl Coenzyme A | mitochondria | - | ECI1 | -
FAOXC163GC142m: Fatty Acid Beta Oxidation (C16:3->C14:2), Mitochondrial | CoA + H2O + NAD+ + 2,7,10-Hexadecatrienoyl Coenzyme A -> acetyl-CoA + H+ + NADH + 5,8-Tetradecadienoyl Coenzyme A | mitochondria | - | HADHA and HADHB | 20195903, 20490924
FAOXC142C122m: Fatty Acid Beta Oxidation (C14:2->C12:2), Mitochondrial | CoA + FAD + H2O + NAD+ + 5,8-Tetradecadienoyl Coenzyme A -> acetyl-CoA + FADH2 + H+ + NADH + 3,6-Dodecadienoyl Coenzyme A | mitochondria | - | ACADVL and HADHA and HADHB | 20195903, 20490924
FAOXC122m: Isomerization (C12:2), Mitochondrial | 3,6-Dodecadienoyl Coenzyme A -> 2,6-Dodecadienoyl Coenzyme A | mitochondria | - | ECI1 | -
FAOXC122C101m: Fatty Acid Beta Oxidation (C12:2->C10:1), Mitochondrial | CoA + H2O + NAD+ + 2,6-Dodecadienoyl Coenzyme A -> 4-cis-decenoyl-CoA + acetyl-CoA + H+ + NADH | mitochondria | - | ECHS1 and HADH and ACAA2 | 20195903, 20490924
RE3626M: Acyl Coenzyme A Oxidase | 4-cis-decenoyl-CoA + O2 -> 2-trans-4-cis-decadienoyl-CoA + H2O2 | mitochondria | 1.3.3.6 | ACOX1 | 11356164, 7775433
FAOXC102C101m: Reduction (C10:2->C10:1), Mitochondrial | 2-trans-4-cis-decadienoyl-CoA + H+ + NADPH -> NADP+ + trans-3-decenoyl-CoA | mitochondria | - | DECR1 | 7818482
FAOXC204184m: Beta Oxidation Fatty Acid | (8Z,11Z,14Z,17Z)-eicosatetraenoyl-CoA + CoA + FAD + H2O + NAD+ -> (6Z,9Z,12Z,15Z)-octadecatetraenoyl-CoA + acetyl-CoA + FADH2 + H+ + NADH | mitochondria | 4.2.1.74 | ACADM or ACADS | -
FAOXC18480m: Beta Oxidation of Fatty Acid | (6Z,9Z,12Z,15Z)-octadecatetraenoyl-CoA + 5 CoA + FAD + 5 H2O + 5 NAD+ -> 5 acetyl-CoA + FADH2 + 5 H+ + 5 NADH + octanoyl-CoA | mitochondria | 4.2.1.74 | ACADM or ACADS | -
FAOXC184C164m: Fatty Acid Beta Oxidation (C18:4->C16:4), Mitochondrial | (6Z,9Z,12Z,15Z)-octadecatetraenoyl-CoA + CoA + FAD + H2O + NAD+ -> acetyl-CoA + FADH2 + H+ + NADH + 4,7,10,13-Hexadecatetraenoyl Coenzyme A | mitochondria | - | ACADVL and HADHA and HADHB | 20195903, 20490924
FAOXC164C165m: Fatty Acid Beta Oxidation (C16:4->C16:5), Mitochondrial | FAD + 4,7,10,13-Hexadecatetraenoyl Coenzyme A -> FADH2 + 2,4,7,10,13-Hexadecapentaenoyl Coenzyme A | mitochondria | - | ACADVL | -
FAOXC165C164m: Fatty Acid Beta Oxidation (C16:5->C16:4), Mitochondrial | H+ + NADPH + 2,4,7,10,13-Hexadecapentaenoyl Coenzyme A -> NADP+ + 3,7,10,13-Hexadecatetraenoyl Coenzyme A | mitochondria | - | DECR1 | 7818482
FAOXC164m: Isomerization (C16:4), Mitochondrial | 3,7,10,13-Hexadecatetraenoyl Coenzyme A -> 2,7,10,13-Hexadecatetraenoyl Coenzyme A | mitochondria | - | ECI1 | -
FAOXC164C143m: Fatty Acid Beta Oxidation (C16:4->C14:3), Mitochondrial | CoA + H2O + NAD+ + 2,7,10,13-Hexadecatetraenoyl Coenzyme A -> acetyl-CoA + H+ + NADH + 5,8,11-Tetradecatrienoyl Coenzyme A | mitochondria | - | HADHA and HADHB | 20195903, 20490924
FAOXC2242046m: Beta Oxidation of Long Chain Fatty Acid | (7Z,10Z,13Z,16Z)-docosatetraenoyl-CoA + CoA + FAD + H2O + NAD+ -> acetyl-CoA + arachidonyl-CoA + FADH2 + H+ + NADH | mitochondria | 4.2.1.74 | ACADM or ACADS | -
FAOXC204: Beta Oxidation of Long Chain Fatty Acid | arachidonyl-CoA + 9 CoA + 5 FAD + 9 H2O + 9 NAD+ -> 10 acetyl-CoA + 5 FADH2 + 9 H+ + 9 NADH | mitochondria | 1.3.99.3 | ACADM or ACADS | 2565344, 3035565
FAOXC2252053m: Beta Oxidation of Long Chain Fatty Acid | (4Z,7Z,10Z,13Z,16Z)-docosapentaenoyl-CoA + CoA + H2O + NAD+ + O2 -> (5Z,8Z,11Z,14Z,17Z)-eicosapentaenoyl-CoA + acetyl-CoA + H+ + H2O2 + NADH | mitochondria | 4.2.1.74 | ACADM or ACADS | -
FAOXC2051843m: Beta Oxidation of Fatty Acid | (5Z,8Z,11Z,14Z,17Z)-eicosapentaenoyl-CoA + CoA + H2O + NAD+ -> (6Z,9Z,12Z,15Z)-octadecatetraenoyl-CoA + acetyl-CoA + H+ + NADH | mitochondria | 4.2.1.74 | ACADM or ACADS | -
FAOXC226205m: Beta Oxidation of Long Chain Fatty Acid | (4Z,7Z,10Z,13Z,16Z,19Z)-docosahexaenoyl-CoA + CoA + H2O + NAD+ -> (5Z,8Z,11Z,14Z,17Z)-eicosapentaenoyl-CoA + acetyl-CoA + H+ + NADH | mitochondria | 4.2.1.74 | ACADM or ACADS | 2565344, 3035565
FAOXC241181x: Beta Oxidation of Long Chain Fatty Acid | (15Z)-tetracosenoyl-CoA + 3 CoA + 3 H2O + 3 NAD+ + 3 O2 -> 3 acetyl-CoA + 3 H+ + 3 H2O2 + 3 NADH + oleoyl-CoA | peroxisome | 4.2.1.74 | (ACAA1 and HSD17B4 and ACOX1) or (ACAA1 and EHHADH and ACOX1) | -
RE3158X: Acetyl Coenzyme A C-Acyltransferase | 3-oxo-all-cis-6,9,12,15,18-tetracosapentaenoyl-CoA + CoA + 2 H+ <-> acetyl-CoA + (7Z,10Z,13Z,16Z)-docosatetraenoyl-CoA | peroxisome | 2.3.1.16 | ACAA1 | 11734209
FAOXC2242046x: Beta Oxidation of Long Chain Fatty Acid | CoA + H2O + NAD+ + O2 + (7Z,10Z,13Z,16Z)-docosatetraenoyl-CoA -> acetyl-CoA + arachidonyl-CoA + H+ + H2O2 + NADH | peroxisome | 4.2.1.74 | (ACAA1 and HSD17B4 and ACOX1) or (ACAA1 and EHHADH and ACOX1) | -
r0443: Palmitoyl Coenzyme A:L-Carnitine O-Palmitoyltransferase | arachidonyl-CoA + L-carnitine -> CoA + arachidonyl-carnitine | peroxisome | 2.3.1.21 | CPT1A and CPT2 | 1735445, 1988962, 2355017, 6361812, 7892212
FAOXC2442246x: Beta Oxidation of Long Chain Fatty Acid | (9Z,12Z,15Z,18Z)-tetracosatetraenoyl-CoA + CoA + H2O + NAD+ + O2 -> acetyl-CoA + H+ + H2O2 + NADH + (7Z,10Z,13Z,16Z)-docosatetraenoyl-CoA | peroxisome | 4.2.1.74 | (ACAA1 and HSD17B4 and ACOX1) or (ACAA1 and EHHADH and ACOX1) | -
FAOXC2452253x: Beta Oxidation of Long Chain Fatty Acid | (9Z,12Z,15Z,18Z,21Z)-tetracosapentaenoyl-CoA + CoA + H2O + NAD+ + O2 -> acetyl-CoA + H+ + H2O2 + NADH + (7Z,10Z,13Z,16Z,19Z)-docosapentaenoyl-CoA | peroxisome | 4.2.1.74 | (ACAA1 and HSD17B4 and ACOX1) or (ACAA1 and EHHADH and ACOX1) | -
FAOXC2452256x: Beta Oxidation of Long Chain Fatty Acid | (6Z,9Z,12Z,15Z,18Z)-tetracosapentaenoyl-CoA + CoA + H2O + NAD+ + O2 -> (4Z,7Z,10Z,13Z,16Z)-docosapentaenoyl-CoA + acetyl-CoA + H+ + H2O2 + NADH | peroxisome | 4.2.1.74 | (ACAA1 and HSD17B4 and ACOX1) or (ACAA1 and EHHADH and ACOX1) | -
FAOXC2252053x: Beta Oxidation of Long Chain Fatty Acid | (4Z,7Z,10Z,13Z,16Z)-docosapentaenoyl-CoA + CoA + H2O + NAD+ + O2 -> acetyl-CoA + H+ + H2O2 + NADH + (5Z,8Z,11Z,14Z,17Z)-eicosapentaenoyl-CoA | peroxisome | 4.2.1.74 | (ACAA1 and HSD17B4 and ACOX1) or (ACAA1 and EHHADH and ACOX1) | -
FAOXC2051843x: Beta Oxidation of Long Chain Fatty Acid | CoA + H2O + NAD+ + (5Z,8Z,11Z,14Z,17Z)-eicosapentaenoyl-CoA -> acetyl-CoA + H+ + NADH + (6Z,9Z,12Z,15Z)-octadecatetraenoyl-CoA | peroxisome | 4.2.1.74 | (ACAA1 and EHHADH and ACOX1) or (ACAA1 and HSD17B4 and ACOX1) | -
FAOXC18480x: Beta Oxidation of Long Chain Fatty Acid | 5 CoA + 5 H2O + 5 NAD+ + O2 + (6Z,9Z,12Z,15Z)-octadecatetraenoyl-CoA -> 5 acetyl-CoA + 5 H+ + H2O2 + 5 NADH + octanoyl-CoA | peroxisome | 4.2.1.74 | (ACAA1 and HSD17B4 and ACOX1) or (ACAA1 and EHHADH and ACOX1) | -
FAOXC8C6x: Fatty Acid Beta Oxidation (C8->C6), Peroxisomal | CoA + H2O + NAD+ + O2 + octanoyl-CoA -> acetyl-CoA + H+ + H2O2 + hexanoyl-CoA + NADH | peroxisome | - | ACAA1 and EHHADH and HSD17B4 and ACOX1 | 11411544
FAOXC6C4x: Fatty Acid Beta Oxidation (C6->C4), Peroxisomal | CoA + H2O + hexanoyl-CoA + NAD+ + O2 -> acetyl-CoA + butyryl-CoA + H+ + H2O2 + NADH | peroxisome | - | ACAA1 and EHHADH and HSD17B4 and ACOX1 | 11356164
FAOXC184C164x: Fatty Acid Beta Oxidation (C18:4->C16:4), Peroxisomal | CoA + H2O + NAD+ + O2 + (6Z,9Z,12Z,15Z)-octadecatetraenoyl-CoA -> acetyl-CoA + H+ + H2O2 + NADH + 4,7,10,13-Hexadecatetraenoyl Coenzyme A | peroxisome | - | ACAA1 and EHHADH and HSD17B4 and ACOX1 | 20558530
FAOXC164C165x: Fatty Acid Beta Oxidation (C16:4->C16:5), Peroxisomal | O2 + 4,7,10,13-Hexadecatetraenoyl Coenzyme A -> H2O2 + 2,4,7,10,13-Hexadecapentaenoyl Coenzyme A | peroxisome | - | ACOX1 | 18536048, 17458872
FAOXC165C164x: Fatty Acid Beta Oxidation (C16:5->C16:4), Peroxisomal | H+ + NADPH + 2,4,7,10,13-Hexadecapentaenoyl Coenzyme A -> NADP+ + 3,7,10,13-Hexadecatetraenoyl Coenzyme A | peroxisome | - | DECR2 | 11514237
FAOXC164x: Isomerization (C16:4), Peroxisomal | 3,7,10,13-Hexadecatetraenoyl Coenzyme A -> 2,7,10,13-Hexadecatetraenoyl Coenzyme A | peroxisome | - | EHHADH or ECI2 | 2303409, 10419495
FAOXC164C143x: Fatty Acid Beta Oxidation (C16:4->C14:3), Peroxisomal | CoA + H2O + NAD+ + 2,7,10,13-Hexadecatetraenoyl Coenzyme A -> acetyl-CoA + H+ + NADH + 5,8,11-Tetradecatrienoyl Coenzyme A | peroxisome | - | ACAA1 and EHHADH and HSD17B4 | 7876265, 20558530
FAOXC143C123x: Fatty Acid Beta Oxidation (C14:3->C12:3), Peroxisomal | CoA + H2O + NAD+ + O2 + 5,8,11-Tetradecatrienoyl Coenzyme A -> acetyl-CoA + H+ + H2O2 + NADH + 3,6,9-Dodecatrienoyl Coenzyme A | peroxisome | - | ACAA1 and EHHADH and HSD17B4 and ACOX1 | 20558530
FAOXC123x: Isomerization (C12:3), Peroxisomal | 3,6,9-Dodecatrienoyl Coenzyme A -> 2,6,9-Dodecatrienoyl Coenzyme A | peroxisome | - | EHHADH or ECI2 | 2303409, 10419495
FAOXC123C102x: Fatty Acid Beta Oxidation (C12:3->C10:2), Peroxisomal | CoA + H2O + NAD+ + 2,6,9-Dodecatrienoyl Coenzyme A -> acetyl-CoA + H+ + NADH + 4,7-Decadienoyl Coenzyme A | peroxisome | - | ACAA1 and EHHADH and HSD17B4 | 20558530, 20064629
FAOXC102C103x: Fatty Acid Beta Oxidation (C10:2->C10:3), Peroxisomal | O2 + 4,7-Decadienoyl Coenzyme A -> H2O2 + 2,4,7-Decatrienoyl Coenzyme A | peroxisome | - | ACOX1 | 18536048, 17458872
FAOXC103C102x: Fatty Acid Beta Oxidation (C10:3->C10:2), Peroxisomal | H+ + NADPH + 2,4,7-Decatrienoyl Coenzyme A -> NADP+ + 3,7-Decadienoyl Coenzyme A | peroxisome | - | DECR2 | 11514237
FAOXC102x: Isomerization (C10:2), Peroxisomal | 3,7-Decadienoyl Coenzyme A -> 2,7-Decadienoyl Coenzyme A | peroxisome | - | EHHADH or ECI2 | 2303409, 10419495
FAOXC102C81x: Fatty Acid Beta Oxidation (C10:2->C8:1), Peroxisomal | CoA + H2O + NAD+ + 2,7-Decadienoyl Coenzyme A -> acetyl-CoA + H+ + NADH + 5-Octenoyl Coenzyme A | peroxisome | - | ACAA1 and EHHADH and HSD17B4 | 20558530
FAOXC81C61x: Fatty Acid Beta Oxidation (C8:1->C6:1), Peroxisomal | CoA + H2O + NAD+ + O2 + 5-Octenoyl Coenzyme A -> acetyl-CoA + H+ + H2O2 + NADH + 3-Hexenoyl Coenzyme A | peroxisome | - | ACAA1 and EHHADH and HSD17B4 and ACOX1 | 20558530
FAOXC61x: Isomerization (C6:1), Peroxisomal | 3-Hexenoyl Coenzyme A -> (2E)-hexenoyl-CoA | peroxisome | - | EHHADH or ECI2 | 2303409, 10419495
FAOXC61C4x: Fatty Acid Beta Oxidation (C6:1->C4:0), Peroxisomal | (2E)-hexenoyl-CoA + CoA + H2O + NAD+ -> acetyl-CoA + butyryl-CoA + H+ + NADH | peroxisome | - | ACAA1 and EHHADH and HSD17B4 | 20064629
FAOXC225C226x: Fatty Acid Beta Oxidation (C22:5->C22:6), Peroxisomal | (4Z,7Z,10Z,13Z,16Z)-docosapentaenoyl-CoA + O2 -> H2O2 + 2,4,7,10,13,16-Docosahexenoyl Coenzyme A | peroxisome | - | ACOX1 | 18536048, 17458872
FAOXC226C225x: Fatty Acid Beta Oxidation (C22:6->C22:5), Peroxisomal | H+ + NADPH + 2,4,7,10,13,16-Docosahexenoyl Coenzyme A -> NADP+ + 3,7,10,13,16-Docosapentenoyl Coenzyme A | peroxisome | - | DECR2 | 11514237
FAOXC225x: Isomerization (C22:5), Peroxisomal | 3,7,10,13,16-Docosapentenoyl Coenzyme A -> 2,7,10,13,16-Docosapentenoyl Coenzyme A | peroxisome | - | EHHADH or ECI2 | 2303409, 10419495
FAOXC225C204x: Fatty Acid Beta Oxidation (C22:5->C20:4), Peroxisomal | CoA + H2O + NAD+ + 2,7,10,13,16-Docosapentenoyl Coenzyme A -> acetyl-CoA + H+ + NADH + 5,8,11,14-Eicosatetraenoyl Coenzyme A | peroxisome | - | ACAA1 and EHHADH and HSD17B4 | 20064629
FAOXC204C205x: Fatty Acid Beta Oxidation (C20:4->C20:5), Peroxisomal | O2 + 5,8,11,14-Eicosatetraenoyl Coenzyme A -> H2O2 + 2,5,8,11,14-Eicosapentaenoyl Coenzyme A | peroxisome | - | ACOX1 | 18536048, 17458872
FAOXC205C184x: Fatty Acid Beta Oxidation (C20:5->C18:4), Peroxisomal | CoA + H2O + NAD+ + 2,5,8,11,14-Eicosapentaenoyl Coenzyme A -> acetyl-CoA + H+ + NADH + 3,6,9,12-Octadecatetraenoyl Coenzyme A | peroxisome | - | ACAA1 and EHHADH and HSD17B4 | 20064629
FAOXC184x: Isomerization (C18:4), Peroxisomal | 3,6,9,12-Octadecatetraenoyl Coenzyme A -> 2,6,9,12-Octadecatetraenoyl Coenzyme A | peroxisome | - | EHHADH or ECI2 | 2303409, 10419495
FAOXC184C163x: Fatty Acid Beta Oxidation (C18:4->C16:3), Peroxisomal | CoA + H2O + NAD+ + 2,6,9,12-Octadecatetraenoyl Coenzyme A -> acetyl-CoA + H+ + NADH + 4,7,10-Hexadecatrienoyl Coenzyme A | peroxisome | - | ACAA1 and EHHADH and HSD17B4 | 20064629
FAOXC163C164x: Fatty Acid Beta Oxidation (C16:3->C16:4), Peroxisomal | O2 + 4,7,10-Hexadecatrienoyl Coenzyme A -> H2O2 + 2,4,7,10-Hexadecatetraenoyl Coenzyme A | peroxisome | - | ACOX1 | 18536048, 17458872
FAOXC164C163x: Fatty Acid Beta Oxidation (C16:4->C16:3), Peroxisomal | H+ + NADPH + 2,4,7,10-Hexadecatetraenoyl Coenzyme A -> NADP+ + 3,7,10-Hexadecatrienoyl Coenzyme A | peroxisome | - | DECR2 | 11514237
FAOXC163x: Isomerization (C16:3), Peroxisomal | 3,7,10-Hexadecatrienoyl Coenzyme A -> 2,7,10-Hexadecatrienoyl Coenzyme A | peroxisome | - | EHHADH or ECI2 | 2303409, 10419495
FAOXC163C142x: Fatty Acid Beta Oxidation (C16:3->C14:2), Peroxisomal | CoA + H2O + NAD+ + 2,7,10-Hexadecatrienoyl Coenzyme A -> acetyl-CoA + H+ + NADH + 5,8-Tetradecadienoyl Coenzyme A | peroxisome | - | ACAA1 and EHHADH and HSD17B4 | 20558530
FAOXC142C122x: Fatty Acid Beta Oxidation (C14:2->C12:2), Peroxisomal | CoA + H2O + NAD+ + O2 + 5,8-Tetradecadienoyl Coenzyme A -> acetyl-CoA + H+ + H2O2 + NADH + 3,6-Dodecadienoyl Coenzyme A | peroxisome | - | ACAA1 and EHHADH and HSD17B4 and ACOX1 | 20558530
FAOXC122x: Isomerization (C12:2), Peroxisomal | 3,6-Dodecadienoyl Coenzyme A -> 2,6-Dodecadienoyl Coenzyme A | peroxisome | - | EHHADH or ECI2 | 2303409, 10419495
FOAXC122C101x: Fatty Acid Beta Oxidation (C12:2->C10:1), Peroxisomal | CoA + H2O + NAD+ + 2,6-Dodecadienoyl Coenzyme A -> 4-cis-decenoyl-CoA + acetyl-CoA + H+ + NADH | peroxisome | - | ACAA1 and EHHADH and HSD17B4 | 20558530
RE1519X | 4-cis-decenoyl-CoA + FAD -> 2-trans-4-cis-decadienoyl-CoA + FADH2 | peroxisome | 1.3.99.13 | ACOX3 or ACOX1 | 10407780, 11356167, 8973539
FAOXC102C101x: Fatty Acid Beta Oxidation (C10:2->C10:1), Peroxisomal | 2-trans-4-cis-decadienoyl-CoA + H+ + NADPH -> NADP+ + trans-3-decenoyl-CoA | peroxisome | - | DECR2 | 11514237
FAOXC101C102x: Fatty Acid Beta Oxidation (C10:1->C10:2), Peroxisomal | 4-cis-decenoyl-CoA + O2 -> 2-trans-4-cis-decadienoyl-CoA + H2O2 | peroxisome | - | ACOX1 | 18536048, 17458872
FAOXC246226x: Beta Oxidation of Long Chain Fatty Acid | (6Z,9Z,12Z,15Z,18Z,21Z)-tetracosahexaenoyl-CoA + CoA + H2O + NAD+ + O2 -> (4Z,7Z,10Z,13Z,16Z,19Z)-docosahexaenoyl-CoA + acetyl-CoA + H+ + H2O2 + NADH | peroxisome | 4.2.1.74 | (ACAA1 and HSD17B4 and ACOX1) or (ACAA1 and EHHADH and ACOX1) | -
FAOXC226205x: Beta Oxidation of Long Chain Fatty Acid | (4Z,7Z,10Z,13Z,16Z,19Z)-docosahexaenoyl-CoA + CoA + H2O + NAD+ -> acetyl-CoA + H+ + NADH + (5Z,8Z,11Z,14Z,17Z)-eicosapentaenoyl-CoA | peroxisome | 4.2.1.74 | (ACAA1 and HSD17B4 and ACOX1) or (ACAA1 and EHHADH and ACOX1) | -
FAOXC260240x: Beta Oxidation of Long Chain Fatty Acid | CoA + H2O + hexacosanoyl-CoA + NAD+ + O2 -> acetyl-CoA + H+ + H2O2 + NADH + tetracosanoyl-CoA | peroxisome | 4.2.1.74 | (ACAA1 and HSD17B4 and ACOX1) or (ACAA1 and EHHADH and ACOX1) | -
FAOXC240200x: Beta Oxidation of Long Chain Fatty Acid | 2 CoA + 2 H2O + 2 NAD+ + 2 O2 + tetracosanoyl-CoA -> 2 acetyl-CoA + eicosanoyl-CoA + 2 H+ + 2 H2O2 + 2 NADH | peroxisome | 4.2.1.74 | (ACAA1 and HSD17B4 and ACOX1) or (ACAA1 and EHHADH and ACOX1) | -
FAOXC200180x: Beta Oxidation of Long Chain Fatty Acid | CoA + eicosanoyl-CoA + H2O + NAD+ + O2 -> acetyl-CoA + H+ + H2O2 + NADH + stearoyl-CoA | peroxisome | 4.2.1.74 | (ACAA1 and HSD17B4 and ACOX1) or (ACAA1 and EHHADH and ACOX1) | -
FAOXC180x: Beta Oxidation of Long Chain Fatty Acid | CoA + H2O + NAD+ + O2 + stearoyl-CoA -> acetyl-CoA + H+ + H2O2 + NADH + palmitoyl-CoA | peroxisome | 2.3.1.16 | (ACAA1 and HSD17B4 and ACOX1) or (ACAA1 and EHHADH and ACOX1) | -
FAOXC16080x: Beta Oxidation of Long Chain Fatty Acid | 4 CoA + 4 H2O + 4 NAD+ + 4 O2 + palmitoyl-CoA -> 4 acetyl-CoA + 4 H+ + 4 H2O2 + 4 NADH + octanoyl-CoA | peroxisome | 4.2.1.74 | (ACAA1 and HSD17B4 and ACOX1) or (ACAA1 and EHHADH and ACOX1) | -
r0437: Palmitoyl Coenzyme A:L-Carnitine O-Palmitoyltransferase | L-carnitine + palmitoyl-CoA <-> CoA + L-palmitoylcarnitine | peroxisome | 2.3.1.21 | CPT1A and CPT2 | 1735445, 1988962, 2355017, 6361812, 7892212
FAOXC16C14x: Fatty Acid Beta Oxidation (C16->C14), Peroxisomal | CoA + H2O + NAD+ + O2 + palmitoyl-CoA -> acetyl-CoA + H+ + H2O2 + myristoyl-CoA + NADH | peroxisome | - | ACAA1 and EHHADH and HSD17B4 and ACOX1 | 11411544, 7876265
FAOXC14C12x: Fatty Acid Beta Oxidation (C14->C12), Peroxisomal | CoA + H2O + myristoyl-CoA + NAD+ + O2 -> acetyl-CoA + H+ + H2O2 + lauroyl-CoA + NADH | peroxisome | - | ACAA1 and EHHADH and HSD17B4 and ACOX1 | 11411544
FAOXC12C10x: Fatty Acid Beta Oxidation (C12->C10), Peroxisomal | CoA + H2O + lauroyl-CoA + NAD+ + O2 -> acetyl-CoA + decanoyl-CoA + H+ + H2O2 + NADH | peroxisome | - | ACAA1 and EHHADH and HSD17B4 and ACOX1 | 11411544
FAOXC10C8x: Fatty Acid Beta Oxidation (C10->C8), Peroxisomal | CoA + decanoyl-CoA + H2O + NAD+ + O2 -> acetyl-CoA + H+ + H2O2 + NADH + octanoyl-CoA | peroxisome | - | ACAA1 and EHHADH and HSD17B4 and ACOX1 | 11411544
FAOXC24C22x: Fatty Acid Beta Oxidation (C24->C22), Peroxisomal | CoA + H2O + NAD+ + O2 + tetracosanoyl-CoA -> acetyl-CoA + docosanoyl-CoA + H+ + H2O2 + NADH | peroxisome | - | ACAA1 and EHHADH and HSD17B4 and ACOX1 | -